GCA_000026225.1 (dienerlab/2026_strain_course): m-cresol degradation
Organism: an organism or community that the file does not name
8 reactions and 13 genes.

reaction | equation | compartment | EC | gene rule | PMID
4-Hydroxybenzaldehyde:NADP+ oxidoreductase | H2O + NADP + p-Hydroxybenzaldehyde ⇌ 2 H+ + NADPH + 4-Hydroxybenzoate | cytosol | 1.2.1.96 | CU928158_2_1428 or CU928158_2_1459 or CU928158_2_1518 or CU928158_2_2914 or CU928158_2_3404 or CU928158_2_382 | -
Phenylethylalcohol:NAD+ oxidoreductase | NAD + 2-phenylethanol ⇌ H+ + NADH + alpha-Tolualdehyde | cytosol | 1.1.1.1 | CU928158_2_1405 or CU928158_2_1488 or CU928158_2_1617 or CU928158_2_1886 or CU928158_2_3405 or CU928158_2_3656 or CU928158_2_667 | -
4-Hydroxyphenylethanol:NAD+ oxidoreductase | NAD + Tyrosol ⇌ H+ + NADH + 4-Hydroxyphenylacetaldehyde | cytosol | 1.1.1.1 | CU928158_2_1405 or CU928158_2_1488 or CU928158_2_1617 or CU928158_2_1886 or CU928158_2_3405 or CU928158_2_3656 or CU928158_2_667 | -
p-Methylbenzaldehyde:NADP+ oxidoreductase | H2O + NADP + p-Tolualdehyde ⇌ 2 H+ + NADPH + Toluate | cytosol | 1.2.1.28 | - | -
Benzaldehyde dehydrogenase | H2O + NAD + p-Tolualdehyde ⇌ 2 H+ + NADH + Toluate | cytosol | 1.2.1.28 | - | -
rxn03934 | H2O + NADP + o-Tolualdehyde ⇌ 2 H+ + NADPH + o-Toluate | cytosol | 1.2.1.28 | - | -
rxn03935 | H2O + NADP + m-Tolualdehyde ⇌ 2 H+ + NADPH + m-toluate | cytosol | 1.2.1.28 | - | -
Benzaldehyde dehydrogenase | H2O + NAD + m-Tolualdehyde ⇌ 2 H+ + NADH + m-toluate | cytosol | 1.2.1.28 | - | -